One subsystem of GCF_964248735.1 (pascalaldo/bigg_models_data), a genome-scale metabolic model of an organism or community that the file does not name: 3 reactions and 3 genes.
The model file names no subsystems; reactions are grouped by the subsystem or pathway that their identifiers have in BiGG, VMH, KEGG or MetaCyc, so a group may be only a fragment of its pathway.

1. 2 Methylprop 2 enoyl CoA  2 Methylbut 2 enoyl CoA, EC 4.2.1.17
   Trans-2-Methylbut-2-enoyl-CoA + H2O -> (S)-3-Hydroxy-2-methylbutyryl-CoA  (cytosol)
   Genes: CLOINNGCF_964248735_16415

2. 3 hydroxyacyl CoA dehydrogenase  2 Methylacetoacetyl CoA, EC 1.1.1.178, 1.1.1.35
   (S)-3-Hydroxy-2-methylbutyryl-CoA + Nicotinamide adenine dinucleotide <-> 2-Methyl-3-acetoacetyl-CoA + H+ + Nicotinamide adenine dinucleotide - reduced  (cytosol)
   Genes: CLOINNGCF_964248735_00375

3. 2-Methylacetyl-CoA thiolase, EC 2.3.1.16, 2.3.1.9
   2-Methyl-3-acetoacetyl-CoA + Coenzyme A -> Acetyl-CoA + Propanoyl-CoA  (cytosol)
   Genes: CLOINNGCF_964248735_16390

Subsystem: Valine, leucine and isoleucine degradation